Porphyrin and chlorophyll metabolism in Levilactobacillus brevis
Subsystem of Lactobacillus brevis TMW 1.313 (Tjmoutinho/Lactobacillus), a genome-scale metabolic model of Levilactobacillus brevis. It holds 18 reactions and 5 genes.
The model file names no subsystems; reactions are grouped by the subsystem or pathway that their identifiers have in BiGG, VMH, KEGG or MetaCyc, so a group may be only a fragment of its pathway.

reaction | equation | compartment | EC | gene rule | PMID
rxn06937_c: L-Glutamate:tRNA(Glu) ligase (AMP-forming) | ATP + L-Glutamate + tRNA-Glu => PPi + AMP + H+ + L-Glutamyl-tRNA-Glu | cytosol | 6.1.1.17, 6.1.1.24 | 1580__SBML_DOT4SBML_DOT__peg_._1118 or 1580__SBML_DOT4SBML_DOT__peg_._503 | -
rxn04052_c: precorrin-8X methylmutase | 2 H+ + Cobalt-precorrin 8 <=> Cobyrinate | cytosol | 5.4.1.2, 5.4.99.60 | 1580__SBML_DOT4SBML_DOT__peg_._2458 | -
rxn03512_c: Precorrin 8X 11,12-methylmutase | 3 H+ + Precorrin 8 <=> Hydrogenobyrinate | cytosol | 5.4.1.2, 5.4.99.61 | 1580__SBML_DOT4SBML_DOT__peg_._2458 | -
rxn00224_c: protoheme ferro-lyase (protoporphyrin-forming) | Heme + 2 H+ => Protoporphyrin + Fe2+ | cytosol | 4.99.1.1 | - | -
rxn02304_c: Protoporphyrinogen-IX:oxygen oxidoreductase | 6 H2O + 2 Protoporphyrin => 3 O2 + 2 ProtoporphyrinogenIX | cytosol | 1.3.3.4 | - | -
rxn02303_c: Coproporphyrinogen:oxygen oxidoreductase(decarboxylating) | 2 H2O + 2 CO2 + ProtoporphyrinogenIX => O2 + 2 H+ + CoproporphyrinogenIII | cytosol | 1.3.3.3 | - | -
rxn02288_c: Uroporphyrinogen-III carboxy-lyase | 4 CO2 + CoproporphyrinogenIII => 4 H+ + UroporphyrinogenIII | cytosol | 4.1.1.37 | - | -
rxn02287_c: S-Adenosyl-L-methionine:uroporphyrin-III C-methyltransferase | 2 S-Adenosyl-L-methionine + UroporphyrinogenIII => 2 S-Adenosyl-homocysteine + H+ + Precorrin 2 | cytosol | 2.1.1.107 | - | -
rxn02774_c: S-Adenosyl-L-methionine:uroporphyrin-III C-methyltransferase | NAD + Precorrin 2 => NADH + 2 H+ + Sirohydrochlorin | cytosol | 1.3.1.76 | - | -
rxn02056_c: S-Adenosyl-L-methionine:uroporphyrin-III C-methyltransferase | Sirohydrochlorin + Fe2+ => 2 H+ + Siroheme | cytosol | 4.99.1.4 | - | -
rxn05029_c: ATP:cobinamide Cobeta-adenosyltransferase | ATP + H+ + Cobinamide => Triphosphate + Adenosyl cobinamide | cytosol | 2.5.1.17 | - | -
rxn03536_c: Adenosyl cobinamide kinase | ATP + Adenosyl cobinamide <=> ADP + H+ + Adenosyl cobinamide phosphate | cytosol | 2.7.1.156 | 1580__SBML_DOT4SBML_DOT__peg_._1833 or 1580__SBML_DOT4SBML_DOT__peg_._1851 | -
rxn04413_c: rxn04413 | GTP + Adenosyl cobinamide <=> GDP + H+ + Adenosyl cobinamide phosphate | cytosol | 2.7.1.156 | 1580__SBML_DOT4SBML_DOT__peg_._1833 or 1580__SBML_DOT4SBML_DOT__peg_._1851 | -
rxn03537_c: Adenosyl cobinamide phosphate guanyltransferase | GTP + Adenosyl cobinamide phosphate => PPi + H+ + Adenosylcobinamide-GDP | cytosol | 2.7.7.62 | - | -
rxn03538_c: Adenosylcobalamin 5'-phosphate synthase | alpha-Ribazole + Adenosylcobinamide-GDP => H+ + GMP + Calomide | cytosol | 2.7.8.26 | - | -
rxn02897_c: Nicotinate-nucleotide:dimethylbenzimidazole phospho-D-ribosyltransferase | Nicotinate ribonucleotide + Dimethylbenzimidazole => H+ + Niacin + alpha-Ribazole 5'-phosphate | cytosol | 2.4.2.21 | - | -
rxn03150_c: alpha-ribazole 5-phosphate phosphatase | H2O + alpha-Ribazole 5'-phosphate => Phosphate + alpha-Ribazole | cytosol | 3.1.3.73 | - | -
rxn00056_c: Fe(II):oxygen oxidoreductase | 2 H2O + 4 fe3 => O2 + 4 H+ + 4 Fe2+ | cytosol | 1.16.3.1 | - | -

Genes: 1580__SBML_DOT4SBML_DOT__peg_._1118, 1580__SBML_DOT4SBML_DOT__peg_._503, 1580__SBML_DOT4SBML_DOT__peg_._1833, 1580__SBML_DOT4SBML_DOT__peg_._1851, 1580__SBML_DOT4SBML_DOT__peg_._2458